One subsystem of output_orthofinder_from_ec042 (PaulineGHG/aucomana), a genome-scale metabolic model of an organism or community that the file does not name: 3 reactions and 4 genes.

- H+ + ATP + sulfate <-> adenosine 5'-phosphosulfate + diphosphate in the cytosol. Sulfate adenylyltransferase, encoded by (SF2774) or (SF2775).
- adenosine 5'-phosphosulfate + ATP -> H+ + 3'-phosphoadenylyl-sulfate + ADP in the cytosol. adenosine 5-phosphosulfate kinase, encoded by SF2773.
- 3'-phosphoadenylyl-sulfate + a reduced thioredoxin -> adenosine 3',5'-bisphosphate + an oxidized thioredoxin + sulfite + 2 H+ in the cytosol. phosphoadenosine phosphosulfate reductase, encoded by SF2778.

Subsystem: PWY1ZNC-1